One subsystem of AGORA2 Escherichia coli 180600, a genome-scale metabolic model of Escherichia coli 180600, version 2.01: 84 reactions and 71 genes.

reaction | equation | compartment | EC | gene rule | PMID
2,3-Cyclic UMP 3-nucleotidohydrolase | 2,3-cyclic UMP(1-) + Water => 3-UMP(2-) + proton | cytosol | 3.1.4.16 | EC180600_RS24565 | -
2,3-Cyclic CMP 3-nucleotidohydrolase | 2,3-Cyclic CMP + Water => 3-cmp + proton | cytosol | 3.1.4.16 | EC180600_RS24565 | -
2,3-Cyclic AMP 3-nucleotidohydrolase | 2,3-Cyclic AMP + Water => 3-AMP(2-) + proton | cytosol | 3.1.4.16 | EC180600_RS24565 | -
2,3-Cyclic GMP 3-nucleotidohydrolase | 2,3-Cyclic GMP + Water => 3-GMP + proton | cytosol | 3.1.4.16 | EC180600_RS24565 | -
Adenylate Kinase | AMP + ATP <=> 2 ADP | cytosol | 2.7.4.3 | 1116105.3.809_17.peg | -
adenylate kinase (Inorganic triphosphate) | AMP + triphosphate(5-) <=> ADP + Diphosphate | cytosol | 2.7.4.3 | WP_001220233.1 or EC180600_RS04115 | -
Adentylate Kinase (GTP) | AMP + GTP <=> ADP + GDP | cytosol | 2.7.4.10, 2.7.4.4 | 1116105.3.809_17.peg | -
Adenylate Cyclase | ATP => 3,5-cyclic AMP(1-) + Diphosphate | cytosol | 4.6.1.1 | (WP_001740819.1 or EC180600_RS22335 or EC180600_RS18570) or (WP_001740819.1 or EC180600_RS18570 or EC180600_RS22335) | -
3, 5-Cyclic-Nucleotide Phosphodiesterase | 3,5-cyclic AMP(1-) + Water => AMP + proton | cytosol | 3.1.4.17, 3.1.4.53 | EC180600_RS18455 | -
AMP nucleosidase | AMP + Water => Adenine + alpha-D-Ribose 5-phosphate | cytosol | 3.2.2.4 | EC180600_RS11990 or WP_001060244.1 | -
adenine deaminase | Adenine + Water + proton => Hypoxanthine + Ammonium | cytosol | 3.5.4.2 | WP_001713676.1 or EC180600_RS21615 | -
hypoxanthine dehydrogenase | Water + Hypoxanthine + Nicotinamide adenine dinucleotide => proton + Nicotinamide adenine dinucleotide - reduced + Xanthine | cytosol | 1.17.1.4 | EC180600_RS03190 or EC180600_RS17470 or EC180600_RS17475 or EC180600_RS17480 | -
Purine-Nucleoside Phosphorylase (Xanthosine) | hydrogenphosphate + xanthosine <=> alpha-D-Ribose 1-phosphate + Xanthine | cytosol | 2.4.2.-, 2.4.2.1 | EC180600_RS25725 or EC180600_RS14535 or (WP_001363348.1 or WP_000224877.1) | -
Purine-Nucleoside Phosphorylase (Adenosine) | Adenosine + hydrogenphosphate <=> Adenine + alpha-D-Ribose 1-phosphate | cytosol | 2.4.2.1 | EC180600_RS25725 or EC180600_RS14535 or (WP_001363348.1 or WP_000224877.1) | -
Ap4A hydrolase | P(1),P(4)-bis(5-adenosyl) tetraphosphate(4-) + Water => 2 ADP + 2 proton | cytosol | 3.6.1.41 | EC180600_RS02085 | -
3, 5-Bisphosphate Nucleotidase | Water + adenosine 3,5-bismonophosphate(4-) => AMP + hydrogenphosphate | cytosol | 3.1.3.7, 3.1.3.97 | EC180600_RS24570 | -
3,5-Cyclic-nucleotide 5-nucleotidohydrolase | 3,5-Cyclic nucleotide + Water <=> Nucleoside 5-phosphate | cytosol | - | EC180600_RS18455 | -
ATPcytidine 5-Phosphotransferase | ATP + Cytidine => ADP + CMP + proton | cytosol | 2.7.1.213, 2.7.1.48 | EC180600_RS12750 or WP_001295424.1 or (WP_000808376.1 or EC180600_RS17055) | -
cytidine kinase (GTP) | Cytidine + GTP => CMP + GDP + proton | cytosol | 2.7.1.213, 2.7.1.48 | EC180600_RS12750 or WP_001295424.1 or (WP_000808376.1 or EC180600_RS17055) | -
Cytidylate Kinase (CMP) | ATP + CMP <=> ADP + CDP | cytosol | 2.7.4.14, 2.7.4.25 | EC180600_RS06500 or WP_000125016.1 | -
adenylate kinase (CTP) | AMP + CTP <=> ADP + CDP | cytosol | - | 1116105.3.809_17.peg | -
Nucleoside-Diphosphate Kinase (ATP:CDP) | ATP + CDP <=> ADP + CTP | cytosol | 2.7.4.6 | EC180600_RS15085 or WP_000963837.1 | -
dCTP deaminase | CTP + Water + proton => Ammonium + UTP | cytosol | 3.5.4.13 | WP_001234767.1 or EC180600_RS12745 | -
CTP Synthase (NH3) | ATP + Ammonium + UTP => ADP + CTP + 2 proton + hydrogenphosphate | cytosol | 6.3.4.2 | EC180600_RS16935 or (EC180600_RS19215 or WP_001740720.1) | -
ribonucleoside-triphosphate reductase (CTP) | CTP + Reduced thioredoxin => dCTP + Water + Oxidized thioredoxin | cytosol | 1.17.4.2 | EC180600_RS24680 | -
adenylate kinase (dCTP) | AMP + dCTP <=> ADP + dCDP | cytosol | - | 1116105.3.809_17.peg | -
Cytidylate Kinase (dCMP) | ATP + dCMP <=> ADP + dCDP | cytosol | 2.7.4.13, 2.7.4.14, 2.7.4.25 | WP_000125016.1 or EC180600_RS06500 | -
Nucleoside-Diphosphate Kinase (ATP:dCDP) | ATP + dCDP <=> ADP + dCTP | cytosol | 2.7.4.6 | EC180600_RS15085 or WP_000963837.1 | -
dCTP deaminase | dCTP + Water + proton => dUTP + Ammonium | cytosol | 3.5.4.13 | EC180600_RS12745 or WP_001234767.1 | -
adenylate kinase (dUTP) | AMP + dUTP <=> ADP + dUDP | cytosol | - | 1116105.3.809_17.peg | -
Nucleoside-Diphosphate Kinase (ATP:dUDP) | ATP + dUDP <=> ADP + dUTP | cytosol | 2.7.4.6 | EC180600_RS15085 or WP_000963837.1 | -
ATP:dUMP Phosphotransferase | ATP + dUMP <=> ADP + dUDP | cytosol | 3.2.1.18 | (EC180600_RS23885 or WP_001295237.1 or EC180600_RS21290) or WP_001643290.1 | -
UTPcytidine 5-phosphotransferase | Cytidine + UTP => CMP + proton + UDP | cytosol | 2.7.1.48 | EC180600_RS12750 or WP_001295424.1 or (EC180600_RS17055 or WP_000808376.1) | -
Nucleoside-Diphosphate Kinase (ATP:UDP) | ATP + UDP <=> ADP + UTP | cytosol | 2.7.4.6 | 1116105.3.2957_16.peg | -
ribonucleoside-triphosphate reductase (UTP) | Reduced thioredoxin + UTP => dUTP + Water + Oxidized thioredoxin | cytosol | 1.17.4.2 | EC180600_RS24680 | -
Uridine triphosphate:AMP phosphotransferase | AMP + UTP <=> ADP + UDP | cytosol | 2.7.4.10 | 1116105.3.809_17.peg | -
Ribonucleoside-Diphosphate Reductase (CDP) | CDP + Reduced thioredoxin => dCDP + Water + Oxidized thioredoxin | cytosol | 1.17.4.1 | EC180600_RS13625 or (EC180600_RS16345 and EC180600_RS16335 and EC180600_RS16340) or EC180600_RS13620 | -
Deoxyguanylate Kinase (dGMP:ATP) | ATP + dGMP <=> ADP + dGDP | cytosol | 2.7.4.12, 2.7.4.13, 2.7.4.8 | (EC180600_RS23885 or WP_001295237.1 or EC180600_RS21290) or (EC180600_RS21290 or WP_001295237.1 or EC180600_RS23885) | -
adenylate kinase (dGTP) | AMP + dGTP <=> ADP + dGDP | cytosol | - | 1116105.3.809_17.peg | -
Nucleoside-Diphosphate Kinase (ATP:dGDP) | ATP + dGDP <=> ADP + dGTP | cytosol | 2.7.4.6 | EC180600_RS15085 or WP_000963837.1 | -
Deoxyuridine Kinase (ATP:Deoxyuridine) | ATP + Deoxyuridine => ADP + dUMP + proton | cytosol | 2.7.1.145, 2.7.1.21 | (WP_001362028.1 or EC180600_RS08470) or WP_001173673.1 | -
Thymidylate Synthase | dUMP + 5,10-Methylenetetrahydrofolate => 7,8-Dihydrofolate + dTMP | cytosol | 2.1.1.45 | 1116105.3.3365_20.peg | -
DTMP Kinase | ATP + dTMP => ADP + dTDP | cytosol | 2.7.4.12, 2.7.4.13, 2.7.4.9 | EC180600_RS07845 or WP_001643290.1 | -
adenylate kinase (dTTP) | AMP + dTTP <=> ADP + dTDP | cytosol | - | 1116105.3.809_17.peg | -
Nucleoside-Diphosphate Kinase (ATP:dTDP) | ATP + dTDP <=> ADP + dTTP | cytosol | 2.7.4.6 | EC180600_RS15085 or WP_000963837.1 | -
Deoxyuridine Phosphorylase | Deoxyuridine + hydrogenphosphate <=> 2-Deoxy-D-ribose 1-phosphate + uracil | cytosol | 2.4.2.1, 2.4.2.2, 2.4.2.3, 2.4.2.4 | EC180600_RS25725 or (WP_000224877.1 or WP_001363348.1) | -
guanosine-5-triphosphate,3-diphosphate diphosphatase | Guanosine 3-diphosphate 5-triphosphate + Water => proton + hydrogenphosphate + Guanosine 3,5-bis(diphosphate) | cytosol | 3.6.1.40 | EC180600_RS22190 or WP_001299253.1 | -
guanosine-3,5-bis(diphosphate) 3-diphosphatase | Water + Guanosine 3,5-bis(diphosphate) => GDP + Diphosphate | cytosol | 3.1.7.2 | EC180600_RS21300 or EC180600_RS16955 | -
Inosine hydrolase | Water + Inosine => Hypoxanthine + D-ribose | cytosol | 3.2.2.8 | EC180600_RS01975 or EC180600_RS13240 | -
Nucleoside-Diphosphate Kinase (ATP:GDP) | ATP + GDP <=> ADP + GTP | cytosol | 2.7.4.6 | EC180600_RS15085 or WP_000963837.1 | -
Nucleoside-Diphosphate Kinase (ATP:DIDP) | ATP + dIDP <=> ADP + dITP(4-) | cytosol | 2.7.4.6 | WP_000963837.1 | -
ATP:nucleoside-phosphate phosphotransferase | ATP + Nucleoside phosphate <=> ADP + Nucleoside diphosphate | cytosol | - | EC180600_RS23885 or WP_001295237.1 or EC180600_RS21290 | -
5-Nucleotidase (dAMP) | dAMP(2-) + Water => 2-deoxyadenosine + hydrogenphosphate | cytosol | 3.1.3.5, 3.1.3.89 | EC180600_RS04145 | -
Deoxyadenosine Deaminase | 2-deoxyadenosine + Water + proton => Deoxyinosine + Ammonium | cytosol | 3.5.4.4 | WP_000567478.1 or EC180600_RS10365 | -
5-Nucleotidase (AMP) | AMP + Water => Adenosine + hydrogenphosphate | cytosol | 3.1.3.5 | EC180600_RS04145 | -
Adenosine Kinase | Adenosine + ATP => ADP + AMP + proton | cytosol | 2.7.1.20, 2.7.1.74 | WP_001269520.1 or EC180600_RS02350 | -
5-Nucleotidase (dGMP) | dGMP + Water => Deoxyguanosine + hydrogenphosphate | cytosol | 3.1.3.5, 3.1.3.89 | EC180600_RS04145 | -
3, 5-Cyclic-Nucleotide Phosphodiesterase | 3,5-cyclic GMP(1-) + Water => GMP + proton | cytosol | 3.1.4.17, 3.1.4.35 | EC180600_RS18455 | -
Guanylate Kinase (GMP:ATP) | ATP + GMP <=> ADP + GDP | cytosol | 2.7.4.8 | (EC180600_RS23885 or WP_001295237.1 or EC180600_RS21290) or (WP_001295237.1 or EC180600_RS23885 or EC180600_RS21290) | -
guanylate kinase (GMPdATP) | dATP + GMP <=> dADP + GDP | cytosol | 2.7.4.8 | EC180600_RS23885 or WP_001295237.1 or EC180600_RS21290 | -
adenylate kinase (dATP) | AMP + dATP <=> ADP + dADP | cytosol | - | 1116105.3.809_17.peg | -
Nucleoside-Diphosphate Kinase (ATP:dADP) | ATP + dADP <=> ADP + dATP | cytosol | 2.7.4.6 | EC180600_RS15085 or WP_000963837.1 | -
ATP:AMP Phosphotransferase Ec:2.7.4.11 | ATP + dAMP(2-) <=> ADP + dADP | cytosol | 2.7.4.11 | EC180600_RS04115 or WP_001220233.1 | -
GMP Reductase | GMP + 2 proton + Nicotinamide adenine dinucleotide phosphate - reduced => IMP + Nicotinamide adenine dinucleotide phosphate + Ammonium | cytosol | 1.7.1.7 | 1116105.3.449.peg | -
Adenylosuccinate Synthase | L-aspartate + GTP + IMP => N6-(1,2-Dicarboxyethyl)-AMP + GDP + 2 proton + hydrogenphosphate | cytosol | 6.3.4.4 | 1116105.3.4791.peg | -
IMP Dehydrogenase | Water + IMP + Nicotinamide adenine dinucleotide => proton + Nicotinamide adenine dinucleotide - reduced + Xanthosine 5-phosphate | cytosol | 1.1.1.205 | 1116105.3.2945_19.peg | -
GMP Synthase | ATP + L-glutamine + Water + Xanthosine 5-phosphate => AMP + L-glutamate + GMP + 2 proton + Diphosphate | cytosol | 6.3.5.2 | 1116105.3.2946_17.peg | -
5-Nucleotidase (GMP) | GMP + Water => Guanosine + hydrogenphosphate | cytosol | 3.1.3.5 | EC180600_RS04145 | -
Guanosine ribohydrolase | Guanosine + Water => Guanine + D-ribose | cytosol | 3.2.2.1 | EC180600_RS01975 or EC180600_RS13240 | -
guanosine kinase | ATP + Guanosine => ADP + GMP + proton | cytosol | 2.7.1.73 | EC180600_RS04130 | -
Guanosine Aminohydrolase | Guanosine + Water + proton <=> Ammonium + xanthosine | cytosol | 3.5.4.15 | EC180600_RS12145 | -
Xanthosine hydrolase | Water + xanthosine => D-ribose + Xanthine | cytosol | 3.2.2.8 | EC180600_RS13240 or EC180600_RS01975 | -
5-Nucleotidase (XMP) | Water + Xanthosine 5-phosphate => hydrogenphosphate + xanthosine | cytosol | 3.1.3.5 | EC180600_RS04145 | -
Ribonucleoside-Diphosphate Reductase (ADP) | ADP + Reduced thioredoxin => dADP + Water + Oxidized thioredoxin | cytosol | 1.17.4.1 | EC180600_RS13625 or (EC180600_RS16340 and EC180600_RS16345 and EC180600_RS16335) or EC180600_RS13620 | -
Ribonucleoside-Diphosphate Reductase (GDP) | GDP + Reduced thioredoxin => dGDP + Water + Oxidized thioredoxin | cytosol | 1.17.4.1 | EC180600_RS13625 or (EC180600_RS16340 and EC180600_RS16345 and EC180600_RS16335) or EC180600_RS13620 | -
Ribonucleoside-Diphosphate Reductase (UDP) | Reduced thioredoxin + UDP => dUDP + Water + Oxidized thioredoxin | cytosol | 1.17.4.1 | EC180600_RS13625 or (EC180600_RS16345 and EC180600_RS16335 and EC180600_RS16340) or EC180600_RS13620 | -
ribonucleoside-triphosphate reductase (ATP) | ATP + Reduced thioredoxin => dATP + Water + Oxidized thioredoxin | cytosol | 1.17.4.2 | EC180600_RS24680 | -
ribonucleoside-triphosphate reductase (GTP) | GTP + Reduced thioredoxin => dGTP + Water + Oxidized thioredoxin | cytosol | 1.17.4.2 | EC180600_RS24680 | -
Sulfate Adenylyltransferase | ATP + proton + sulfate => 5-adenylyl sulfate(2-) + Diphosphate | cytosol | 2.7.7.4 | 1116105.3.3281_9.peg or 1116105.3.3282_10.peg | -
Adenylyl-Sulfate Kinase | 5-adenylyl sulfate(2-) + ATP => ADP + proton + Phosphoadenosine phosphosulfate | cytosol | 2.7.1.25 | 1116105.3.3280.peg | -
Thymidine Kinase (ATP:Thymidine) | ATP + Thymidine => ADP + dTMP + proton | cytosol | 2.7.1.145, 2.7.1.21 | (WP_001362028.1 or EC180600_RS08470) or WP_001173673.1 | -
UMP Kinase | ATP + UMP <=> ADP + UDP | cytosol | 2.7.4.14, 2.7.4.22, 2.7.4.4 | (WP_001220233.1 or EC180600_RS04115) or (EC180600_RS21290 or EC180600_RS23885 or WP_001295237.1) | -
ITPcytidine 5-phosphotransferase | Cytidine + ITP(3-) => CMP + proton + IDP(3-) | cytosol | 2.7.4.14 | (EC180600_RS06500 or WP_000125016.1) or (EC180600_RS17055 or WP_000808376.1) | -
Nucleoside-Diphosphate Kinase (ATP:IDP) | ATP + IDP(3-) <=> ADP + ITP(3-) | cytosol | 2.7.4.6 | EC180600_RS15085 or WP_000963837.1 | -

Genes: EC180600_RS24565, WP_001713676.1, EC180600_RS21615, 1116105.3.809_17.peg, WP_001220233.1, EC180600_RS04115, WP_001740819.1, EC180600_RS22335, EC180600_RS18570, WP_001269520.1, EC180600_RS02350, 1116105.3.3280.peg, 1116105.3.4791.peg, EC180600_RS11990, WP_001060244.1, EC180600_RS02085, EC180600_RS24570, EC180600_RS18455, EC180600_RS16935, EC180600_RS19215, WP_001740720.1, EC180600_RS12750, WP_001295424.1, WP_000808376.1, EC180600_RS17055, EC180600_RS06500, WP_000125016.1, WP_000567478.1, EC180600_RS10365, EC180600_RS12745, WP_001234767.1, EC180600_RS23885, WP_001295237.1, EC180600_RS21290, EC180600_RS07845, WP_001643290.1, WP_001362028.1, EC180600_RS08470, WP_001173673.1, EC180600_RS25725, WP_000224877.1, WP_001363348.1, 1116105.3.449.peg, 1116105.3.2946_17.peg, EC180600_RS01975, EC180600_RS13240, EC180600_RS04130, EC180600_RS22190, WP_001299253.1, EC180600_RS03190, EC180600_RS17470, EC180600_RS17475, EC180600_RS17480, 1116105.3.2945_19.peg, EC180600_RS15085, WP_000963837.1, 1116105.3.2957_16.peg, EC180600_RS04145, EC180600_RS21300, EC180600_RS16955, EC180600_RS14535, EC180600_RS13625, EC180600_RS16340, EC180600_RS16345, EC180600_RS16335, EC180600_RS13620, EC180600_RS24680, 1116105.3.3281_9.peg, 1116105.3.3282_10.peg, 1116105.3.3365_20.peg, EC180600_RS12145

Subsystem: Nucleotide interconversion